One subsystem of Ruminococcus gnavus ATCC 29149 (cgj-tang/MAMBO_MCMC_run), a genome-scale metabolic model of Mediterraneibacter gnavus ATCC 29149: 4 reactions and 1 gene.
The model file names no subsystems; reactions are grouped by the subsystem or pathway that their identifiers have in BiGG, VMH, KEGG or MetaCyc, so a group may be only a fragment of its pathway.

- LL-2,6-Diaminoheptanedioate + 2-Oxoglutarate <-> L-glutamate(1-) + Water + proton + 2,3,4,5-Tetrahydrodipicolinate in the cytosol. L,L-diaminopimelate aminotransferase (EC 2.6.1.83), encoded by 411470.6.peg.823 [g4].
- L-allysine -> Water + proton + 1-piperideine-6-carboxylate in the cytosol. 2-Aminoadipate 6-semialdehyde (EC 1.4.1.18), no gene assigned.
- 6-amino-2-oxohexanoic acid <-> 1-piperideine-2-carboxylate + Water in the cytosol. 6-Amino-2-oxohexanoate cyclation, no gene assigned.
- L-2-Amino-6-oxopimelate -> Water + proton + 2,3,4,5-Tetrahydrodipicolinate in the cytosol. L-2-Amino-6-oxopimelate conversion to 2,3,4,5-Tetrahydrodipicolinate (spontaneous), no gene assigned.

Subsystem: Lysine metabolism